A KEGG organism pathway
Organism: Cellulomonas shaoxiangyii (Prokaryotes > Bacteria > Actinomycetota > Cellulomonas) (part 2 of 2)
The steps and any description are KEGG's general ones. This genome's genes are matched to them by orthology.

Further reactions:
* L-Glutamate <=> 4-Aminobutanoate. L-Glutamate <=> 4-Aminobutanoate + CO2 (R00261, EC 4.1.1.15). Catalysed by glutamate decarboxylase: E5225_11860.
* L-Glutamate <=> L-Glutamyl-tRNA(Glu). tRNA(Glu) + L-Glutamate + ATP <=> L-Glutamyl-tRNA(Glu) + Diphosphate + AMP (R05578, EC 6.1.1.17). Catalysed by glutamyl-tRNA synthetase: E5225_12060.
* L-Glutamyl-tRNA(Glu) <=> (S)-4-Amino-5-oxopentanoate. L-Glutamyl-tRNA(Glu) + NADPH + H+ <=> (S)-4-Amino-5-oxopentanoate + tRNA(Glu) + NADP+ (R04109, EC 1.2.1.70). Catalysed by glutamyl-tRNA reductase: E5225_16485.
* (S)-4-Amino-5-oxopentanoate <=> 5-Aminolevulinate. 5-Aminolevulinate <=> (S)-4-Amino-5-oxopentanoate (R02272, EC 5.4.3.8). Catalysed by glutamate-1-semialdehyde 2,1-aminomutase: hemL (E5225_16515).
* 5-Aminolevulinate <=> Porphobilinogen. 2 5-Aminolevulinate <=> Porphobilinogen + 2 H2O (R00036, EC 4.2.1.24). Catalysed by porphobilinogen synthase: hemB (E5225_16510).
* Porphobilinogen <=> Hydroxymethylbilane. 4 Porphobilinogen + H2O <=> Hydroxymethylbilane + 4 Ammonia (R00084, EC 2.5.1.61). Catalysed by hydroxymethylbilane synthase: hemC (E5225_16500).
* Hydroxymethylbilane <=> Uroporphyrinogen III. Hydroxymethylbilane <=> Uroporphyrinogen III + H2O (R03165, EC 4.2.1.75). Catalysed by uroporphyrinogen-III synthase: E5225_09335, E5225_16505.
* Uroporphyrinogen III <=> Precorrin 2. 2 S-Adenosyl-L-methionine + Uroporphyrinogen III <=> 2 S-Adenosyl-L-homocysteine + Precorrin 2 (R03194, EC 2.1.1.107). Catalysed by uroporphyrin-III C-methyltransferase / precorrin-2 dehydrogenase / sirohydrochlorin ferrochelatase: cobA (E5225_09340), cobA (E5225_09590).
* Precorrin 2 <=> Sirohydrochlorin. Precorrin 2 + NAD+ <=> Sirohydrochlorin + NADH + H+ (R03947, EC 1.3.1.76). Catalysed by uroporphyrin-III C-methyltransferase / precorrin-2 dehydrogenase / sirohydrochlorin ferrochelatase: cobA.
* 3-Phospho-D-glycerate <=> 3-Phosphonooxypyruvate. 3-Phospho-D-glycerate + NAD+ <=> 3-Phosphonooxypyruvate + NADH + H+ (R01513, EC 1.1.1.95). Catalysed by D-3-phosphoglycerate dehydrogenase / 2-oxoglutarate reductase: serA (E5225_10410).
* D-Fructose 6-phosphate <=> D-Erythrose 4-phosphate. D-Fructose 6-phosphate + Orthophosphate <=> Acetyl phosphate + D-Erythrose 4-phosphate + H2O (R00761, EC 4.1.2.22). Catalysed by xylulose-5-phosphate/fructose-6-phosphate phosphoketolase: E5225_04795.
* D-Fructose 6-phosphate <=> D-Fructose 1,6-bisphosphate. Diphosphate + D-Fructose 6-phosphate <=> Orthophosphate + D-Fructose 1,6-bisphosphate (R00764, EC 2.7.1.90). Catalysed by diphosphate-dependent phosphofructokinase: E5225_07425; ATP-dependent phosphofructokinase / diphosphate-dependent phosphofructokinase: E5225_07900, E5225_16670.
* D-Ribose 5-phosphate <=> 5-Phospho-alpha-D-ribose 1-diphosphate. ATP + D-Ribose 5-phosphate <=> AMP + 5-Phospho-alpha-D-ribose 1-diphosphate (R01049, EC 2.7.6.1). Catalysed by ribose-phosphate pyrophosphokinase: prs (E5225_12760), E5225_13655.
* L-Serine <=> O-Acetyl-L-serine. L-Serine + Acetyl-CoA <=> O-Acetyl-L-serine + CoA (R00586, EC 2.3.1.30). Catalysed by serine O-acetyltransferase: cysE (E5225_11200).
* Hydrogen sulfide + O-Acetyl-L-serine <=> Acetate + L-Cysteine. O-Acetyl-L-serine + Hydrogen sulfide <=> L-Cysteine + Acetate (R00897, EC 2.5.1.47). Catalysed by cysteine synthase: cysK (E5225_11195).
* L-Serine <=> 5,10-Methylenetetrahydromethanopterin. L-Serine + 5,6,7,8-Tetrahydromethanopterin <=> 5,10-Methylenetetrahydromethanopterin + Glycine + H2O (R09099, EC 2.1.2.1). Catalysed by glycine hydroxymethyltransferase: E5225_05035.
* 2-Phospho-D-glycerate <=> 3-Phospho-D-glycerate (R01518, EC 5.4.2.11). Catalysed by 2,3-bisphosphoglycerate-dependent phosphoglycerate mutase: E5225_14600; 2,3-bisphosphoglycerate-dependent phosphoglycerate mutase: E5225_15050.
* alpha-D-Glucose 6-phosphate <=> beta-D-Fructose 6-phosphate (R02740, EC 5.3.1.9). Catalysed by glucose-6-phosphate isomerase: E5225_11575.
* 2,3-Dihydroxytoluene <=> 2-Hydroxy-6-keto-2,4-heptadienoate. 2,3-Dihydroxytoluene + Oxygen <=> 2-Hydroxy-6-keto-2,4-heptadienoate (R04089, EC 1.13.11.2). Catalysed by catechol 2,3-dioxygenase: E5225_06315.
* D-Gluconic acid <=> 6-Phospho-D-gluconate. ATP + D-Gluconic acid <=> ADP + 6-Phospho-D-gluconate (R01737, EC 2.7.1.12). Catalysed by gluconokinase: E5225_01325, E5225_14100; gluconokinase: E5225_03330.
* L-Aspartate 4-semialdehyde <=> (2S,4S)-4-Hydroxy-2,3,4,5-tetrahydrodipicolinate. L-Aspartate 4-semialdehyde + Pyruvate <=> (2S,4S)-4-Hydroxy-2,3,4,5-tetrahydrodipicolinate + H2O (R10147, EC 4.3.3.7). Catalysed by 4-hydroxy-tetrahydrodipicolinate synthase: E5225_00810, dapA (E5225_10590).
* L-2,4-Diaminobutanoate <=> 1,3-Diaminopropane. L-2,4-Diaminobutanoate <=> 1,3-Diaminopropane + CO2 (R07650, EC 4.1.1.86). Catalysed by L-2,4-diaminobutyrate decarboxylase: E5225_16095.
* 3-Oxopimeloyl-CoA <=> Glutaryl-CoA. 3-Oxopimeloyl-CoA + CoA <=> Glutaryl-CoA + Acetyl-CoA (R05586, EC 2.3.1.16). Catalysed by acetyl-CoA acyltransferase: E5225_09635.
* (S)-Allantoin <=> Allantoate. (S)-Allantoin + H2O <=> Allantoate (R02425, EC 3.5.2.5). Catalysed by allantoinase: allB (E5225_02085).
* Urea <=> HCO3- + Ammonia. Urea + 2 H2O <=> HCO3- + 2 Ammonia (R13420, EC 3.5.1.5). Catalysed by urease subunit alpha: E5225_03415, ureC (E5225_09535); urease subunit beta: E5225_09540; urease subunit gamma: E5225_03410, E5225_09550.
* Ammonia <=> L-Glutamine. ATP + L-Glutamate + Ammonia <=> ADP + Orthophosphate + L-Glutamine (R00253, EC 6.3.1.2). Catalysed by glutamine synthetase: E5225_07170, glnA (E5225_07190).
* Allantoate <=> (S)-Ureidoglycine. Allantoate + H2O <=> (S)-Ureidoglycine + Ammonia + CO2 (R02423, EC 3.5.3.9). Catalysed by allantoate deiminase: E5225_02070.
* (S)-Allantoin <=> (R)(-)-Allantoin (R03925, EC 5.1.99.3). Catalysed by allantoin racemase: E5225_02090.
* Acrylic acid <=> Acrylamide. Acrylic acid + Ammonia <=> Acrylamide + H2O (R05551, EC 3.5.1.4). Catalysed by amidase: E5225_02080.
* O-Succinyl-L-homoserine + Hydrogen sulfide <=> L-Homocysteine + Succinate (R01288, EC 2.5.1.48, 2.5.1.-). Catalysed by cystathionine gamma-synthase: E5225_06070, E5225_13295; O-succinylhomoserine sulfhydrylase: E5225_02720.
* Thiosulfate <=> Sulfite. Thiosulfate + Cyanide ion <=> Sulfite + Thiocyanate (R01931, EC 2.8.1.1). Catalysed by thiosulfate/3-mercaptopyruvate sulfurtransferase: E5225_04665.
* D-Glucose 1-phosphate <=> UDP-glucose. UTP + D-Glucose 1-phosphate <=> Diphosphate + UDP-glucose (R00289, EC 2.7.7.9). Catalysed by UTP--glucose-1-phosphate uridylyltransferase: E5225_08345.
* UDP-glucose <=> UDP-glucuronate. UDP-glucose + H2O + 2 NAD+ <=> UDP-glucuronate + 2 NADH + 2 H+ (R00286, EC 1.1.1.22). Catalysed by UDPglucose 6-dehydrogenase: E5225_01380, E5225_01395, E5225_14055, E5225_14200.
* O-Phospho-L-serine <=> L-Serine. O-Phospho-L-serine + H2O <=> L-Serine + Orthophosphate (R00582, EC 3.1.3.3). Catalysed by phosphoserine phosphatase: serB (E5225_09805).
* Ethanol <=> Acetaldehyde. Ethanol + NAD+ <=> Acetaldehyde + NADH + H+ (R00754, EC 1.1.1.1). Catalysed by alcohol dehydrogenase: E5225_03510; acetaldehyde dehydrogenase / alcohol dehydrogenase: adhE.
* D-Fructose 1-phosphate <=> Glycerone phosphate. D-Fructose 1-phosphate <=> Glycerone phosphate + D-Glyceraldehyde (R02568, EC 4.1.2.13). Catalysed by fructose-bisphosphate aldolase, class II: fbaA.
* alpha-D-Glucose <=> beta-D-Glucose (R01602, EC 5.1.3.3). Catalysed by aldose 1-epimerase: E5225_11975, E5225_16195.
* beta-D-Glucose <=> beta-D-Glucose 6-phosphate. ATP + beta-D-Glucose <=> ADP + beta-D-Glucose 6-phosphate (R01600, EC 2.7.1.2). Catalysed by glucokinase: E5225_07410, E5225_11540.
* beta-D-Glucose <=> beta-D-Glucose 6-phosphate. Polyphosphate + beta-D-Glucose <=> Polyphosphate + beta-D-Glucose 6-phosphate (R02187, EC 2.7.1.63). Catalysed by polyphosphate glucokinase: E5225_04560, E5225_07150.
* alpha-D-Glucose <=> alpha-D-Glucose 6-phosphate. ATP + alpha-D-Glucose <=> ADP + alpha-D-Glucose 6-phosphate (R01786, EC 2.7.1.2). Catalysed by glucokinase: E5225_07410, E5225_11540.
* alpha-D-Glucose <=> alpha-D-Glucose 6-phosphate. Polyphosphate + alpha-D-Glucose <=> Polyphosphate + alpha-D-Glucose 6-phosphate (R02189, EC 2.7.1.63). Catalysed by polyphosphate glucokinase: E5225_04560, E5225_07150.
* D-Glucose 1-phosphate <=> alpha-D-Glucose 6-phosphate (R00959, EC 5.4.2.2). Catalysed by phosphoglucomutase: E5225_01400.
* Butanal <=> Butanoyl-CoA. Butanal + CoA + NAD+ <=> Butanoyl-CoA + NADH + H+ (R01172, EC 1.2.1.10). Catalysed by acetaldehyde dehydrogenase / alcohol dehydrogenase: adhE.
* D-Glucuronate <=> D-Fructuronate (R01482, EC 5.3.1.12). Catalysed by glucuronate isomerase: uxaC.
* Pyridoxamine <=> Pyridoxal. Pyridoxamine + H2O + Oxygen <=> Pyridoxal + Ammonia + Hydrogen peroxide (R01710, EC 1.4.3.5). Catalysed by pyridoxamine 5'-phosphate oxidase: pdxH (E5225_12090).
* Pyridoxine <=> Pyridoxal. Pyridoxine + Oxygen <=> Pyridoxal + Hydrogen peroxide (R01711, EC 1.4.3.5). Catalysed by pyridoxamine 5'-phosphate oxidase: pdxH.
* L-Homoserine <=> O-Phospho-L-homoserine. ATP + L-Homoserine <=> ADP + O-Phospho-L-homoserine (R01771, EC 2.7.1.39). Catalysed by homoserine kinase: E5225_12725.
* O-Phospho-L-homoserine <=> L-Threonine. O-Phospho-L-homoserine + H2O <=> L-Threonine + Orthophosphate (R01466, EC 4.2.3.1). Catalysed by threonine synthase: E5225_12730.
* L-Threonine <=> Glycine. L-Threonine <=> Glycine + Acetaldehyde (R00751, EC 4.1.2.48). Catalysed by threonine aldolase: E5225_08425.
* L-Homoserine <=> L-Aspartate 4-semialdehyde. L-Homoserine + NAD+ <=> L-Aspartate 4-semialdehyde + NADH + H+ (R01773, EC 1.1.1.3). Catalysed by homoserine dehydrogenase: E5225_12735.
* L-Homoserine <=> L-Aspartate 4-semialdehyde. L-Homoserine + NADP+ <=> L-Aspartate 4-semialdehyde + NADPH + H+ (R01775, EC 1.1.1.3). Catalysed by homoserine dehydrogenase: E5225_12735.
* L-Homoserine <=> O-Succinyl-L-homoserine. Succinyl-CoA + L-Homoserine <=> CoA + O-Succinyl-L-homoserine (R01777, EC 2.3.1.46). Catalysed by homoserine O-acetyltransferase/O-succinyltransferase: E5225_14755.
* Pectate <=> 4-(4-Deoxy-alpha-D-gluc-4-enuronosyl)-D-galacturonate. Pectate <=> 4-(4-Deoxy-alpha-D-gluc-4-enuronosyl)-D-galacturonate + Pectate (R02361, EC 4.2.2.2). Catalysed by pectate lyase: E5225_00210, E5225_06305; pectate lyase: E5225_09700.
* L-Rhamnose <=> L-Rhamnulose (R02437, EC 5.3.1.14). Catalysed by L-rhamnose isomerase / sugar isomerase: rhaI (E5225_02285).
* L-Rhamnulose <=> L-Rhamnulose 1-phosphate. ATP + L-Rhamnulose <=> ADP + L-Rhamnulose 1-phosphate (R03014, EC 2.7.1.5). Catalysed by rhamnulokinase: E5225_02295.
* (S)-Lactate <=> Pyruvate. (S)-Lactate + NAD+ <=> Pyruvate + NADH + H+ (R00703, EC 1.1.1.27). Catalysed by L-lactate dehydrogenase: E5225_10435.
* D-Mannonate <=> D-Fructuronate. D-Mannonate + NAD+ <=> D-Fructuronate + NADH + H+ (R02454, EC 1.1.1.57). Catalysed by fructuronate reductase: E5225_02395, E5225_11060.
* N-Succinyl-LL-2,6-diaminoheptanedioate <=> LL-2,6-Diaminoheptanedioate. N-Succinyl-LL-2,6-diaminoheptanedioate + H2O <=> Succinate + LL-2,6-Diaminoheptanedioate (R02734, EC 3.5.1.18). Catalysed by succinyl-diaminopimelate desuccinylase: E5225_13050.
* LL-2,6-Diaminoheptanedioate <=> meso-2,6-Diaminoheptanedioate (R02735, EC 5.1.1.7). Catalysed by diaminopimelate epimerase: E5225_10470.
* meso-2,6-Diaminoheptanedioate <=> L-Lysine. meso-2,6-Diaminoheptanedioate <=> L-Lysine + CO2 (R00451, EC 4.1.1.20). Catalysed by diaminopimelate decarboxylase: lysA (E5225_12740).
* D-Fructose <=> D-Fructose 1-phosphate. Protein N(pi)-phospho-L-histidine + D-Fructose <=> Protein histidine + D-Fructose 1-phosphate (R03232, EC 2.7.1.202). Catalysed by fructose PTS system EIIA component: E5225_04750; fructose PTS system EIIBC or EIIC component: E5225_04755.
* D-Allose 6-phosphate <=> D-Allulose 6-phosphate (R09030, EC 5.3.1.6). Catalysed by ribose 5-phosphate isomerase B: E5225_11265, E5225_16140.
* 7-Methyl-3-oxo-6-octenoyl-CoA <=> 5-Methylhex-4-enoyl-CoA + Acetyl-CoA. 7-Methyl-3-oxo-6-octenoyl-CoA + CoA <=> 5-Methylhex-4-enoyl-CoA + Acetyl-CoA (R08091, EC 2.3.1.16). Catalysed by acetyl-CoA acyltransferase: E5225_09635.
* 5-Methyl-3-oxo-4-hexenoyl-CoA <=> 3-Methylcrotonyl-CoA. 5-Methyl-3-oxo-4-hexenoyl-CoA + CoA <=> 3-Methylcrotonyl-CoA + Acetyl-CoA (R08095, EC 2.3.1.16). Catalysed by acetyl-CoA acyltransferase: E5225_09635.
* O-Phospho-L-serine <=> 3-Phosphonooxypyruvate. O-Phospho-L-serine + 2-Oxoglutarate <=> 3-Phosphonooxypyruvate + L-Glutamate (R04173, EC 2.6.1.52). Catalysed by phosphoserine aminotransferase: E5225_14170.
* 2,3,4,5-Tetrahydrodipicolinate <=> (2S,4S)-4-Hydroxy-2,3,4,5-tetrahydrodipicolinate. 2,3,4,5-Tetrahydrodipicolinate + NAD+ + H2O <=> (2S,4S)-4-Hydroxy-2,3,4,5-tetrahydrodipicolinate + NADH + H+ (R04198, EC 1.17.1.8). Catalysed by 4-hydroxy-tetrahydrodipicolinate reductase: E5225_10620.
* 2,3,4,5-Tetrahydrodipicolinate <=> (2S,4S)-4-Hydroxy-2,3,4,5-tetrahydrodipicolinate. 2,3,4,5-Tetrahydrodipicolinate + NADP+ + H2O <=> (2S,4S)-4-Hydroxy-2,3,4,5-tetrahydrodipicolinate + NADPH + H+ (R04199, EC 1.17.1.8). Catalysed by 4-hydroxy-tetrahydrodipicolinate reductase: E5225_10620.
* 2,3,4,5-Tetrahydrodipicolinate <=> N-Succinyl-2-L-amino-6-oxoheptanedioate. Succinyl-CoA + 2,3,4,5-Tetrahydrodipicolinate + H2O <=> CoA + N-Succinyl-2-L-amino-6-oxoheptanedioate (R04365, EC 2.3.1.117). Catalysed by 2,3,4,5-tetrahydropyridine-2,6-dicarboxylate N-succinyltransferase: dapD (E5225_13055).
* N-Succinyl-LL-2,6-diaminoheptanedioate <=> N-Succinyl-2-L-amino-6-oxoheptanedioate. N-Succinyl-LL-2,6-diaminoheptanedioate + 2-Oxoglutarate <=> N-Succinyl-2-L-amino-6-oxoheptanedioate + L-Glutamate (R04475, EC 2.6.1.17). Catalysed by acetylornithine/N-succinyldiaminopimelate aminotransferase: E5225_10035; N-succinyldiaminopimelate aminotransferase: E5225_12800.
* 3-Sulfocatechol <=> 2-Hydroxymuconate. 3-Sulfocatechol + Oxygen + H2O <=> 2-Hydroxymuconate + Sulfite (R07795, EC 1.13.11.2). Catalysed by catechol 2,3-dioxygenase: E5225_06315.
* Chloroacetic acid <=> Glycolate. Chloroacetic acid + H2O <=> Glycolate + Hydrochloric acid (R05287, EC 3.8.1.2, 3.8.1.3). Catalysed by 2-haloacid dehalogenase: E5225_15900; haloacetate dehalogenase: E5225_15255.
* trans-3-Chloro-2-propene-1-ol <=> trans-3-Chloroallyl aldehyde. trans-3-Chloro-2-propene-1-ol + NAD+ <=> trans-3-Chloroallyl aldehyde + NADH + H+ (R05233, EC 1.1.1.1). Catalysed by alcohol dehydrogenase: E5225_03510; acetaldehyde dehydrogenase / alcohol dehydrogenase: adhE.
* cis-3-Chloro-2-propene-1-ol <=> cis-3-Chloroallyl aldehyde. cis-3-Chloro-2-propene-1-ol + NAD+ <=> cis-3-Chloroallyl aldehyde + NADH + H+ (R05234, EC 1.1.1.1). Catalysed by alcohol dehydrogenase: E5225_03510; acetaldehyde dehydrogenase / alcohol dehydrogenase: adhE.
* 3-Vinylcatechol <=> 2-Hydroxy-6-oxoocta-2,4,7-trienoate. 3-Vinylcatechol + Oxygen <=> 2-Hydroxy-6-oxoocta-2,4,7-trienoate (R05404, EC 1.13.11.2). Catalysed by catechol 2,3-dioxygenase: E5225_06315.
* Benzoylacetyl-CoA <=> Benzoyl-CoA. Benzoylacetyl-CoA + CoA <=> Benzoyl-CoA + Acetyl-CoA (R05506, EC 2.3.1.16). Catalysed by acetyl-CoA acyltransferase: E5225_09635.
* Phenylpropanoate <=> cis-3-(Carboxy-ethyl)-3,5-cyclo-hexadiene-1,2-diol. Phenylpropanoate + Oxygen + NADH + H+ <=> cis-3-(Carboxy-ethyl)-3,5-cyclo-hexadiene-1,2-diol + NAD+ (R06782, EC 1.14.12.19). Catalysed by 3-phenylpropionate/trans-cinnamate dioxygenase ferredoxin reductase component: E5225_04915; 3-phenylpropionate/trans-cinnamate dioxygenase ferredoxin component: E5225_09885.
* 4-Chlorocatechol <=> 5-Chloro-2-hydroxymuconic semialdehyde. 4-Chlorocatechol + Oxygen <=> 5-Chloro-2-hydroxymuconic semialdehyde (R05406, EC 1.13.11.2). Catalysed by catechol 2,3-dioxygenase: E5225_06315.
* Urea-1-carboxylate <=> CO2. Urea-1-carboxylate + H2O <=> 2 CO2 + 2 Ammonia (R00005, EC 3.5.1.54). Catalysed by allophanate hydrolase: E5225_14380.
* D-Mannonate <=> 2-Dehydro-3-deoxy-D-gluconate. D-Mannonate <=> 2-Dehydro-3-deoxy-D-gluconate + H2O (R05606, EC 4.2.1.8). Catalysed by mannonate dehydratase: E5225_02530.
* 1-Hydroxymethylnaphthalene <=> 1-Naphthaldehyde. 1-Hydroxymethylnaphthalene + NAD+ <=> 1-Naphthaldehyde + NADH + H+ (R06917, EC 1.1.1.1). Catalysed by alcohol dehydrogenase: E5225_03510; acetaldehyde dehydrogenase / alcohol dehydrogenase: adhE.
* (2-Naphthyl)methanol <=> 2-Naphthaldehyde. (2-Naphthyl)methanol + NAD+ <=> 2-Naphthaldehyde + NADH + H+ (R06927, EC 1.1.1.1). Catalysed by alcohol dehydrogenase: E5225_03510; acetaldehyde dehydrogenase / alcohol dehydrogenase: adhE.
* 2-Phenylacetamide <=> Phenylacetic acid. 2-Phenylacetamide + H2O <=> Phenylacetic acid + Ammonia (R02540, EC 3.5.1.4). Catalysed by amidase: E5225_02080.
* Benzamide <=> Benzoate. Benzamide + H2O <=> Benzoate + Ammonia (R05590, EC 3.5.1.4). Catalysed by amidase: E5225_02080.
* Trinitrotoluene <=> 4-Hydroxylamino-2,6-dinitrotoluene. Trinitrotoluene + 2 NADPH + 2 H+ <=> 4-Hydroxylamino-2,6-dinitrotoluene + 2 NADP+ + H2O (R08014, EC 1.-.-.-). Catalysed by N-ethylmaleimide reductase: E5225_01815.
* Trinitrotoluene <=> 4-Hydroxylamino-2,6-dinitrotoluene. Trinitrotoluene + 2 NADH + 2 H+ <=> 4-Hydroxylamino-2,6-dinitrotoluene + 2 NAD+ + H2O (R08017, EC 1.-.-.-). Catalysed by N-ethylmaleimide reductase: E5225_01815.
* Trinitrotoluene <=> 2-Hydroxylamino-4,6-dinitrotoluene. Trinitrotoluene + 2 NADH + 2 H+ <=> 2-Hydroxylamino-4,6-dinitrotoluene + 2 NAD+ + H2O (R08042, EC 1.-.-.-). Catalysed by N-ethylmaleimide reductase: E5225_01815.
* L-Fucose <=> L-Fucono-1,5-lactone. L-Fucose + NAD+ <=> L-Fucono-1,5-lactone + NADH + H+ (R08926, EC 1.1.1.122). Catalysed by D-threo-aldose 1-dehydrogenase: E5225_16600.
* L-Fucono-1,5-lactone <=> L-Fuconate. L-Fucono-1,5-lactone + H2O <=> L-Fuconate (R10689, EC 3.1.1.120). Catalysed by L-fucono-1,5-lactonase: E5225_02435.
* Methanesulfonic acid <=> Sulfite. Methanesulfonic acid + Reduced FMN + Oxygen <=> FMN + Sulfite + H2O + Formaldehyde (R10206, EC 1.14.14.34, 1.14.14.5). Catalysed by FMN reductase: E5225_03555.
* 3,24-Dioxocholest-4-en-26-oyl-CoA <=> 3-Oxochol-4-en-24-oyl-CoA. 3,24-Dioxocholest-4-en-26-oyl-CoA + CoA <=> 3-Oxochol-4-en-24-oyl-CoA + Propanoyl-CoA (R13467, EC 2.3.1.16). Catalysed by acetyl-CoA acyltransferase: E5225_09635.
* 3,22-Dioxochol-4-en-24-oyl-CoA <=> 3-Oxopregnene-20-carboxyl-CoA. 3,22-Dioxochol-4-en-24-oyl-CoA + CoA <=> 3-Oxopregnene-20-carboxyl-CoA + Acetyl-CoA (R13471, EC 2.3.1.16). Catalysed by acetyl-CoA acyltransferase: E5225_09635.
* 3-[(3aS,4S,5R,7aS)-5-Hydroxy-7a-methyl-1-oxooctahydro-1H-inden-4-yl]-3-oxopropanoyl-CoA <=> (3aS,4S,5R,7aS)-5-Hydroxy-7a-methyl-1-oxooctahydro-1H-indene-4-carboxyl-CoA + Acetyl-CoA. 3-[(3aS,4S,5R,7aS)-5-Hydroxy-7a-methyl-1-oxooctahydro-1H-inden-4-yl]-3-oxopropanoyl-CoA + CoA <=> (3aS,4S,5R,7aS)-5-Hydroxy-7a-methyl-1-oxooctahydro-1H-indene-4-carboxyl-CoA + Acetyl-CoA (R13479, EC 2.3.1.16). Catalysed by acetyl-CoA acyltransferase: E5225_09635.
* 9-Carboxy-6-methyl-3,7-dioxononanoyl-CoA <=> 7-Carboxy-4-methyl-5-oxoheptanoyl-CoA. 9-Carboxy-6-methyl-3,7-dioxononanoyl-CoA + CoA <=> 7-Carboxy-4-methyl-5-oxoheptanoyl-CoA + Acetyl-CoA (R13483, EC 2.3.1.16). Catalysed by acetyl-CoA acyltransferase: E5225_09635.
* Guanidine <=> Carboxyguanidine. ATP + Guanidine + HCO3- <=> ADP + Orthophosphate + Carboxyguanidine (R13626, EC 6.3.4.26). Catalysed by urea/guanidine carboxylase: uca (E5225_11800).

The pathway described above: Microbial metabolism in diverse environments - Cellulomonas shaoxiangyii
KEGG pathway celz01120

Modules complete in this genome:
* Pentose phosphate pathway (Pentose phosphate cycle) (M00004)
* Pentose phosphate pathway, oxidative phase, glucose-6P => ribulose-5P (M00006)
* Pentose phosphate pathway, non-oxidative phase, fructose-6P => ribose-5P (M00007)
* Phosphate acetyltransferase-acetate kinase pathway, acetyl-CoA => acetate (M00579)
* CAM (Crassulacean acid metabolism), dark (M00168)

Related pathways:
* Glycolysis / Gluconeogenesis; Citrate cycle (TCA cycle); Pentose phosphate pathway; Fructose and mannose metabolism; Ascorbate and aldarate metabolism; Purine metabolism; Glycine, serine and threonine metabolism; Lysine biosynthesis; Lysine degradation; Tyrosine metabolism; Phenylalanine metabolism; Chlorocyclohexane and chlorobenzene degradation; Benzoate degradation; Inositol phosphate metabolism; Pyruvate metabolism; Xylene degradation; Chloroalkane and chloroalkene degradation; Naphthalene degradation; Glyoxylate and dicarboxylate metabolism; Nitrotoluene degradation; Styrene degradation; Methane metabolism; Carbon fixation by Calvin cycle; Other carbon fixation pathways; Vitamin B6 metabolism; Nicotinate and nicotinamide metabolism; Atrazine degradation; Pinene, camphor and geraniol degradation; Nitrogen metabolism; Sulfur metabolism
